De Novo Triacylglycerol Biosynthesis TG(i-24:0/a-17:0/14:0) (SMP0042888, PW043792)

Organism: Homo sapiens
Category: Metabolic

Summary
A triglyceride (TG, triacylglycerol, TAG, or triacylglyceride) is an ester derived from glycerol and three fatty acids. Triglycerides are the main constituents of body fat in humans and other animals, as well as vegetable fat. They are also present in the blood to enable the bidirectional transference of adipose fat and blood glucose from the liver, and are a major component of human skin oils. (Wikipedia) De novo biosynthesis of triglycerides is also known as the phosphatidic acid pathway, and it is mainly associated with the liver and adipose tissue. All membrane-localized enzymes are coloured dark green in the image. First, dihydroxyacetone phosphate (or glycerone phosphate) from glycolysis is used by the cytosolic enzyme glycerol-3-phosphate dehydrogenase [NAD(+)] to synthesize sn-glycerol 3-phosphate. Second, the mitochondrial outer membrane enzyme glycerol-3-phosphate acyltransferase esterifies an acyl-group to the sn-1 position of sn-glycerol 3-phosphate to form 1-acyl-sn-glycerol 3-phosphate (lysophosphatidic acid or LPA). The next three steps are localized to the endoplasmic reticulum membrane. The enzyme 1-acyl-sn-glycerol-3-phosphate acyltransferase converts LPA into phosphatidic acid (1,2-diacyl-sn-glycerol 3-phosphate) by esterifying an acyl-group to the sn-2 position of the glycerol backbone. Next, magnesium-dependent phosphatidate phosphatase catalyzes the conversion of phosphatidic acid into diacylglycerol. Last, the enzyme diacylglycerol O-acyltransferase synthesizes triacylglycerol from diacylglycerol and a fatty acyl-CoA.

Proteins
Glycerol-3-phosphate acyltransferase 1, mitochondrial (GPAM, Q9HCL2); Glycerol-3-phosphate dehydrogenase [NAD(+)], cytoplasmic (GPD1, P21695); 1-acyl-sn-glycerol-3-phosphate acyltransferase alpha (AGPAT1, Q99943); Diacylglycerol O-acyltransferase 1 (DGAT1, O75907); Phosphatidate phosphatase LPIN1 (LPIN1, Q14693)

Metabolites
Anteisoheptadecanoyl-CoA; Coenzyme A; DG(i-24:0/a-17:0/0:0); Dihydroxyacetone phosphate; Glycerol 3-phosphate; Hydrogen Ion; Isotetracosanoyl-CoA; LPA(i-24:0/0:0); NAD; NADH; PA(i-24:0/a-17:0); Phosphate; TG(i-24:0/a-17:0/14:0); Tetradecanoyl-CoA; Water

Steps
1. NADH + Dihydroxyacetone phosphate + Hydrogen Ion => NAD + Glycerol 3-phosphate; catalyst: Glycerol-3-phosphate dehydrogenase [NAD(+)], cytoplasmic (GPD1)
2. Isotetracosanoyl-CoA + Glycerol 3-phosphate => Coenzyme A + LPA(i-24:0/0:0); catalyst: Glycerol-3-phosphate acyltransferase 1, mitochondrial (GPAM)
3. Anteisoheptadecanoyl-CoA + LPA(i-24:0/0:0) => Coenzyme A + PA(i-24:0/a-17:0); catalyst: 1-acyl-sn-glycerol-3-phosphate acyltransferase alpha (AGPAT1)
4. Water + PA(i-24:0/a-17:0) => DG(i-24:0/a-17:0/0:0) + Phosphate; catalyst: Phosphatidate phosphatase LPIN1 (LPIN1)
5. DG(i-24:0/a-17:0/0:0) + Tetradecanoyl-CoA => TG(i-24:0/a-17:0/14:0) + Coenzyme A; catalyst: Diacylglycerol O-acyltransferase 1 (DGAT1)

Linked pathways
Glycolysis via Dihydroxyacetone phosphate

References
PMID 18238778, PMID 21873652, PMID 16214399, PMID 8944226, PMID 24549054, PMID 7772607, PMID 14702039, PMID 17974005